Organism: Bos taurus
Category: Metabolite Pathway / Metabolic
Propagated by homology from SMP0024592

## Summary
A triglyceride (TG, triacylglycerol, TAG, or triacylglyceride) is an ester derived from glycerol and three fatty acids. Triglycerides are the main constituents of body fat in humans and other animals, as well as vegetable fat. They are also present in the blood to enable the bidirectional transference of adipose fat and blood glucose from the liver, and are a major component of human skin oils. (Wikipedia) De novo biosynthesis of triglycerides is also known as the phosphatidic acid pathway, and it is mainly associated with the liver and adipose tissue. All membrane-localized enzymes are coloured dark green in the image. First, dihydroxyacetone phosphate (or glycerone phosphate) from glycolysis is used by the cytosolic enzyme glycerol-3-phosphate dehydrogenase [NAD(+)] to synthesize sn-glycerol 3-phosphate. Second, the mitochondrial outer membrane enzyme glycerol-3-phosphate acyltransferase esterifies an acyl-group to the sn-1 position of sn-glycerol 3-phosphate to form 1-acyl-sn-glycerol 3-phosphate (lysophosphatidic acid or LPA). The next three steps are localized to the endoplasmic reticulum membrane. The enzyme 1-acyl-sn-glycerol-3-phosphate acyltransferase converts LPA into phosphatidic acid (1,2-diacyl-sn-glycerol 3-phosphate) by esterifying an acyl-group to the sn-2 position of the glycerol backbone. Next, magnesium-dependent phosphatidate phosphatase catalyzes the conversion of phosphatidic acid into diacylglycerol. Last, the enzyme diacylglycerol O-acyltransferase synthesizes triacylglycerol from diacylglycerol and a fatty acyl-CoA.

## Proteins
Glycerol-3-phosphate dehydrogenase [NAD(+)], cytoplasmic (GPD1, Q5EA88)

## Metabolites
Adrenoyl-CoA; Coenzyme A; DG(18:3(6Z,9Z,12Z)/18:2(9Z,12Z)/0:0); Dihydroxyacetone phosphate; Glycerol 3-phosphate; Hydrogen Ion; Linoleoyl-CoA; LysoPA(18:3(6Z,9Z,12Z)/0:0); NAD; NADH; PA(18:3(6Z,9Z,12Z)/18:2(9Z,12Z)); Phosphate; TG(18:3(6Z,9Z,12Z)/18:2(9Z,12Z)/22:4(7Z,10Z,13Z,16Z)); Water; γ-Linolenoyl-CoA

## Reactions among these elements
1. Dihydroxyacetone phosphate + NADH => Glycerol 3-phosphate + NAD; enzyme: Glycerol-3-phosphate dehydrogenase [NAD(+)], cytoplasmic (GPD1)
2. γ-Linolenoyl-CoA + Glycerol 3-phosphate => Coenzyme A + LysoPA(18:3(6Z,9Z,12Z)/0:0); enzyme: Glycerol-3-phosphate acyltransferase (GNPAT)
3. LysoPA(18:3(6Z,9Z,12Z)/0:0) + Linoleoyl-CoA => Coenzyme A + PA(18:3(6Z,9Z,12Z)/18:2(9Z,12Z)); enzyme: 1-Acyl-sn-glycerol-3-phosphate acyltransferase
4. PA(18:3(6Z,9Z,12Z)/18:2(9Z,12Z)) + Water => DG(18:3(6Z,9Z,12Z)/18:2(9Z,12Z)/0:0) + Phosphate; enzyme: Phosphatidate phosphatase
5. DG(18:3(6Z,9Z,12Z)/18:2(9Z,12Z)/0:0) + Adrenoyl-CoA => TG(18:3(6Z,9Z,12Z)/18:2(9Z,12Z)/22:4(7Z,10Z,13Z,16Z)) + Coenzyme A; enzyme: Diacylglycerol O-acyltransferase

## References
PMID 16305752, PMID 16276094, PMID 11860120, PMID 19393038, PMID 11827942, PMID 12077321

Pathway: De Novo Triacylglycerol Biosynthesis TG(18:3(6Z,9Z,12Z)/18:2(9Z,12Z)/22:4(7Z,10Z,13Z,16Z)) (SMP0156958)